Amino sugar and nucleotide sugar metabolism - Herbaspirillum seropedicae Z67
KEGG pathway hsz00520
Organism: Herbaspirillum seropedicae Z67 (Prokaryotes > Bacteria > Betaproteobacteria > Herbaspirillum)
Projected from a reference pathway through KEGG orthologs, so not all of it need apply to this organism.
Class: Metabolism > Glycan biosynthesis and metabolism

[UDP-MurNAc biosynthesis, Fru-6P => UDP-MurNAc (module M00995, complete in this genome)]
1. D-Fructose 6-phosphate => D-Glucosamine 6-phosphate. L-Glutamine + D-Fructose 6-phosphate <=> L-Glutamate + D-Glucosamine 6-phosphate (R00768, EC 2.6.1.16). Catalysed by glutamine---fructose-6-phosphate transaminase (isomerizing): ACP92_22745, ACP92_22105.
2. D-Glucosamine 6-phosphate <=> alpha-D-Glucosamine 1-phosphate. alpha-D-Glucosamine 1-phosphate <=> D-Glucosamine 6-phosphate (R02060, EC 5.4.2.10). Catalysed by phosphoglucosamine mutase: glmM (ACP92_06950).
3. alpha-D-Glucosamine 1-phosphate => N-Acetyl-alpha-D-glucosamine 1-phosphate. Acetyl-CoA + alpha-D-Glucosamine 1-phosphate <=> CoA + N-Acetyl-alpha-D-glucosamine 1-phosphate (R05332, EC 2.3.1.157). Catalysed by bifunctional UDP-N-acetylglucosamine pyrophosphorylase / glucosamine-1-phosphate N-acetyltransferase: glmU (ACP92_22090).
4. N-Acetyl-alpha-D-glucosamine 1-phosphate => UDP-N-acetyl-alpha-D-glucosamine. UTP + N-Acetyl-alpha-D-glucosamine 1-phosphate <=> Diphosphate + UDP-N-acetyl-alpha-D-glucosamine (R00416, EC 2.7.7.23). Catalysed by bifunctional UDP-N-acetylglucosamine pyrophosphorylase / glucosamine-1-phosphate N-acetyltransferase: glmU.
5. UDP-N-acetyl-alpha-D-glucosamine => UDP-N-acetyl-3-(1-carboxyvinyl)-D-glucosamine. Phosphoenolpyruvate + UDP-N-acetyl-alpha-D-glucosamine <=> UDP-N-acetyl-3-(1-carboxyvinyl)-D-glucosamine + Orthophosphate (R00660, EC 2.5.1.7). Catalysed by UDP-N-acetylglucosamine 1-carboxyvinyltransferase: ACP92_20335, ACP92_22480.
6. UDP-N-acetyl-3-(1-carboxyvinyl)-D-glucosamine => UDP-N-acetylmuramate. UDP-N-acetylmuramate + NAD+ <=> UDP-N-acetyl-3-(1-carboxyvinyl)-D-glucosamine + NADH + H+ (R03191, EC 1.3.1.98). Catalysed by UDP-N-acetylmuramate dehydrogenase: ACP92_07160. Alternatively: UDP-N-acetylmuramate + NADP+ <=> UDP-N-acetyl-3-(1-carboxyvinyl)-D-glucosamine + NADPH + H+ (R03192, EC 1.3.1.98). Catalysed by UDP-N-acetylmuramate dehydrogenase: ACP92_07160.

[UDP-MurNAc biosynthesis, anhMurNAc => UDP-MurNAc (module M00996, complete in this genome)]
1. 1,6-Anhydro-N-acetyl-beta-muramate => N-Acetylmuramic acid 6-phosphate. ATP + 1,6-Anhydro-N-acetyl-beta-muramate + H2O <=> ADP + N-Acetylmuramic acid 6-phosphate (R12755, EC 2.7.1.170). Catalysed by anhydro-N-acetylmuramic acid kinase: ACP92_02010.
2. N-Acetylmuramic acid 6-phosphate => N-Acetylmuramate. N-Acetylmuramic acid 6-phosphate + H2O <=> N-Acetylmuramate + Orthophosphate (R11785, EC 3.1.3.105). Catalysed by N-acetyl-D-muramate 6-phosphate phosphatase: ACP92_18435.
3. N-Acetylmuramate => N-Acetylmuramic acid alpha-1-phosphate. N-Acetylmuramate + ATP <=> N-Acetylmuramic acid alpha-1-phosphate + ADP (R11024, EC 2.7.1.221). Catalysed by N-acetylmuramate 1-kinase: ACP92_03520.
4. N-Acetylmuramic acid alpha-1-phosphate => UDP-N-acetylmuramate. N-Acetylmuramic acid alpha-1-phosphate + UTP <=> UDP-N-acetylmuramate + Diphosphate (R11025, EC 2.7.7.99). Catalysed by N-acetyl-alpha-D-muramate 1-phosphate uridylyltransferase: ACP92_03515.

[UDP-Glc biosynthesis, Glc => UDP-Glc (module M00549, complete in this genome)]
1. alpha-D-Glucose => alpha-D-Glucose 6-phosphate. ATP + alpha-D-Glucose <=> ADP + alpha-D-Glucose 6-phosphate (R01786, EC 2.7.1.2). Catalysed by glucokinase: ACP92_17850.
2. alpha-D-Glucose 6-phosphate <=> D-Glucose 1-phosphate. D-Glucose 1-phosphate <=> alpha-D-Glucose 6-phosphate (R00959, EC 5.4.2.2). Catalysed by phosphoglucomutase: ACP92_13345; phosphomannomutase / phosphoglucomutase: ACP92_02355.
3. D-Glucose 1-phosphate <=> UDP-glucose. UTP + D-Glucose 1-phosphate <=> Diphosphate + UDP-glucose (R00289, EC 2.7.7.9). Catalysed by UTP--glucose-1-phosphate uridylyltransferase: ACP92_10820, ACP92_13360.

[GDP-Man biosynthesis, Fru-6P => GDP-Man (module M01000, complete in this genome)]
1. D-Fructose 6-phosphate <=> D-Mannose 6-phosphate. D-Mannose 6-phosphate <=> D-Fructose 6-phosphate (R00772, EC 5.3.1.8). Catalysed by mannose-1-phosphate guanylyltransferase / mannose-6-phosphate isomerase: ACP92_09990.
2. D-Mannose 6-phosphate <=> D-Mannose 1-phosphate (R01818, EC 5.4.2.8). Catalysed by phosphomannomutase / phosphoglucomutase: ACP92_02355.
3. D-Mannose 1-phosphate <=> GDP-mannose. GTP + D-Mannose 1-phosphate <=> Diphosphate + GDP-mannose (R00885, EC 2.7.7.13). Catalysed by mannose-1-phosphate guanylyltransferase / mannose-6-phosphate isomerase: ACP92_09990.

[Further reactions]
UDP-glucose => UDP-glucuronate. UDP-glucose + H2O + 2 NAD+ <=> UDP-glucuronate + 2 NADH + 2 H+ (R00286, EC 1.1.1.22). Catalysed by UDPglucose 6-dehydrogenase: ACP92_10000, ACP92_18370.
UDP-glucose <=> UDP-alpha-D-galactose (R00291, EC 5.1.3.2). Catalysed by UDP-glucose 4-epimerase: ACP92_10035, ACP92_20975, ACP92_22025.
UDP-N-acetyl-alpha-D-glucosamine <=> UDP-N-acetyl-D-galactosamine (R00418, EC 5.1.3.7). Catalysed by UDP-N-acetylglucosamine/UDP-N-acetyl-alpha-D-glucosaminouronate 4-epimerase: ACP92_13720, ACP92_20955.
UDP-N-acetyl-alpha-D-glucosamine <=> UDP-N-acetyl-D-mannosamine (R00420, EC 5.1.3.14). Catalysed by UDP-N-acetylglucosamine 2-epimerase (non-hydrolysing): ACP92_13750.
N-Acetyl-D-glucosamine 6-phosphate => D-Glucosamine 6-phosphate. N-Acetyl-D-glucosamine 6-phosphate + H2O <=> D-Glucosamine 6-phosphate + Acetate (R02059, EC 3.5.1.25). Catalysed by N-acetylglucosamine-6-phosphate deacetylase: ACP92_22740.
N-Acetyl-D-glucosamine => N-Acetyl-alpha-D-glucosamine 1-phosphate. N-Acetyl-D-glucosamine + ATP <=> N-Acetyl-alpha-D-glucosamine 1-phosphate + ADP (R08968, EC 2.7.1.162, 2.7.1.-). Catalysed by N-acetylmuramate 1-kinase: ACP92_03520.
D-Glucosamine => D-Glucosamine 6-phosphate. ATP + D-Glucosamine <=> ADP + D-Glucosamine 6-phosphate (R01961, EC 2.7.1.8). Catalysed by glucosamine kinase: ACP92_22735.
Chitobiose => N-Acetyl-D-glucosamine. Chitobiose + H2O <=> 2 N-Acetyl-D-glucosamine (R00022, EC 3.2.1.52). Catalysed by beta-N-acetylhexosaminidase: ACP92_09670.
alpha-D-Glucose 6-phosphate <=> beta-D-Fructose 6-phosphate (R02740, EC 5.3.1.9). Catalysed by glucose-6-phosphate isomerase: ACP92_05510, pgi (ACP92_12480).
alpha-D-Glucose 6-phosphate <=> D-Fructose 6-phosphate (R13199, EC 5.3.1.9). Catalysed by glucose-6-phosphate isomerase: ACP92_05510, pgi.
D-Mannose => D-Mannose 6-phosphate. Protein N(pi)-phospho-L-histidine + D-Mannose <=> Protein histidine + D-Mannose 6-phosphate (R02630, EC 2.7.1.191). Catalysed by mannose PTS system EIIA component: ACP92_00435.
GDP-L-fucose <=> GDP-4-dehydro-6-deoxy-D-mannose. GDP-L-fucose + NADP+ <=> GDP-4-dehydro-6-deoxy-D-mannose + NADPH + H+ (R05692, EC 1.1.1.271). Catalysed by GDP-L-fucose synthase: ACP92_22045.
D-Fructose => D-Fructose 6-phosphate. ATP + D-Fructose <=> ADP + D-Fructose 6-phosphate (R00760, EC 2.7.1.4). Catalysed by fructokinase: ACP92_02180.

[Other genes on the map]
ACP92_20960: oxidoreductase [K13020; EC 1.1.1.335]
ACP92_20970: aminotransferase DegT [K13017; EC 2.6.1.98]
ACP92_20965: transferase [K13018; EC 2.3.1.201]
ACP92_13715: GDP-mannose dehydrogenase [K02474; EC 1.1.1.136, 1.1.1.-]
ACP92_20950: Vi polysaccharide biosynthesis protein VipA/TviB [K02474; EC 1.1.1.136, 1.1.1.-]
ACP92_21075: UDP-glucose 4-epimerase [K15894; EC 4.2.1.115]
ACP92_10420: UDP-4-amino-4-deoxy-L-arabinose-oxoglutarate aminotransferase [K10012; EC 2.4.2.53]
ACP92_10405: xylanase [K13014; EC 3.5.1.-]
ACP92_20980: aminotransferase DegT [K13010; EC 2.6.1.102]
ACP92_14320: aminotransferase DegT [K13010; EC 2.6.1.102]
ACP92_22020: CDP-glucose 4,6-dehydratase [K01709; EC 4.2.1.45]
ACP92_16665: CDP-6-deoxy-delta-3,4-glucoseen reductase [K00523; EC 1.17.1.1]

[Modules complete in this genome]
UDP-Glc biosynthesis, Glc => UDP-Glc (M00549)
UDP-GlcNAc biosynthesis, prokaryotes, Fru-6P => UDP-GlcNAc (M00909)
UDP-MurNAc biosynthesis, Fru-6P => UDP-MurNAc (M00995)
UDP-MurNAc biosynthesis, anhMurNAc => UDP-MurNAc (M00996)
GDP-Man biosynthesis, Fru-6P => GDP-Man (M01000)
